One subsystem of NP_bin_15_pep (JianfengLiu1/Biohydrogen_GEMs_iMeta), a genome-scale metabolic model of an organism or community that the file does not name: 19 reactions.
The model file names no subsystems; reactions are grouped by the subsystem or pathway that their identifiers have in BiGG, VMH, KEGG or MetaCyc, so a group may be only a fragment of its pathway.

1. LalaDgluMdap (tripeptide) transport via diffusion (extracellular to periplasm)
   L-alanine-D-glutamate-meso-2,6-diaminoheptanedioate [extracellular space] <-> L-alanine-D-glutamate-meso-2,6-diaminoheptanedioate [periplasm]
   MetaNetX MNXR94971

2. GlcNAc-anhMurNAc transport via diffusion (extracellular to periplasm)
   N-Acetyl-D-glucosamine(anhydrous)N-Acetylmuramic acid [extracellular space] <-> N-Acetyl-D-glucosamine(anhydrous)N-Acetylmuramic acid [periplasm]
   MetaNetX MNXR95839

3. Cadmium (Cd+2) transport via diffusion (extracellular to periplasm)
   Cadmium [extracellular space] <-> Cadmium [periplasm]
   Rhea 28707, 28708; MetaNetX MNXR96499

4. CO2 transport via diffusion (extracellular to periplasm)
   CO2 [extracellular space] <-> CO2 [periplasm]
   Genes: none (spontaneous)
   MetaNetX MNXR96810

5. Decanoate transport via diffusion (extracellular to periplasm)
   Decanoate (n-C10:0) [extracellular space] <-> Decanoate (n-C10:0) [periplasm]
   MetaNetX MNXR97181

6. D-galactose transport via diffusion (extracellular to periplasm)
   D-Galactose [extracellular space] <-> D-Galactose [periplasm]
   Rhea 34915, 34916; MetaNetX MNXR100025

7. H2O transport via diffusion (extracellular to periplasm)
   H2O [extracellular space] <-> H2O [periplasm]
   Genes: none (spontaneous)
   Rhea 29667, 29668; MetaNetX MNXR98641

8. Hexanoate transport via diffusion (extracellular to periplasm)
   Hexanoate (n-C6:0) [extracellular space] <-> Hexanoate (n-C6:0) [periplasm]
   MetaNetX MNXR100750

9. Potassium transport via diffusion (extracellular to periplasm)
   Potassium [extracellular space] <-> Potassium [periplasm]
   Rhea 29463, 29464; MetaNetX MNXR100950

10. L-leucine transport via diffusion (extracellular to periplasm)
   L-Leucine [extracellular space] <-> L-Leucine [periplasm]
   MetaNetX MNXR101057

11. Methanol transport via diffusion (extracellular to periplasm)
   Methanol [extracellular space] <-> Methanol [periplasm]
   Genes: none (spontaneous)
   Rhea 34871, 34872; MetaNetX MNXR101464

12. Ammonia transport via diffusion (extracellular to periplasm)
   Ammonium [extracellular space] <-> Ammonium [periplasm]
   Genes: none (spontaneous)
   Rhea 28747, 28748; MetaNetX MNXR101950

13. Nitrite transport via diffusion (extracellular to periplasm)
   Nitrite [extracellular space] <-> Nitrite [periplasm]
   Rhea 28983, 28984; MetaNetX MNXR101912

14. Oxygen transport via diffusion (extracellular to periplasm)
   O2 [extracellular space] <-> O2 [periplasm]
   Genes: none (spontaneous)
   MetaNetX MNXR102090

15. Octanoate transport via diffusion (extracellular to periplasm)
   Octanoate (n-C8:0) [extracellular space] <-> Octanoate (n-C8:0) [periplasm]
   Rhea 29759, 29760; MetaNetX MNXR99126

16. Putrescine transport via diffusion (extracellular to periplasm)
   Putrescine [extracellular space] <-> Putrescine [periplasm]
   MetaNetX MNXR103339

17. Ribose transport via diffusion (extracellular to periplasm)
   D-Ribose [extracellular space] <-> D-Ribose [periplasm]
   MetaNetX MNXR104036

18. Spermidine transport via diffusion (extracellular to periplasm)
   Spermidine [extracellular space] <-> Spermidine [periplasm]
   Rhea 35039, 35040; MetaNetX MNXR104495

19. L-valine transport via diffusion (extracellular to periplasm)
   L-Valine [extracellular space] <-> L-Valine [periplasm]
   Rhea 29703, 29704; MetaNetX MNXR105190

Subsystem: Transport, Outer Membrane Porin